Pathway: Benzoate degradation - Thermococcus sp. 5-4
KEGG pathway thh00362
Organism: Thermococcus sp. 5-4 (Prokaryotes > Archaea > Methanobacteriota > Thermococcus)
Derived from the reference map by orthology, which does not show that the pathway is active here.
Class: Metabolism > Xenobiotics biodegradation and metabolism

## Reactions
  Acetoacetyl-CoA => Acetyl-CoA. 2 Acetyl-CoA <=> CoA + Acetoacetyl-CoA (R00238, EC 2.3.1.9). Catalysed by acetyl-CoA C-acetyltransferase: CDI07_08325.
  Glutaconyl-1-CoA => Crotonoyl-CoA. Glutaconyl-1-CoA <=> Crotonoyl-CoA + CO2 (R03028, EC 1.3.8.6, 7.2.4.5). Catalysed by carboxybiotin decarboxylase: CDI07_00840; glutaconyl-CoA/methylmalonyl-CoA decarboxylase subunit gamma: CDI07_00845; glutaconyl-CoA/methylmalonyl-CoA decarboxylase subunit delta: CDI07_00850.
